One subsystem of AGORA2 Bacillus cereus BAG1X1 3, a genome-scale metabolic model of Bacillus cereus BAG1X1 3, version 2.01: 12 reactions and 15 genes.

1. acyl-carrier protein synthase, EC 2.7.8.7
   apoprotein + CoA => acyl carrier protein + H+ + adenosine 3,5-bismonophosphate(4-)  (cytosol)
   Genes: ICG_RS25810
   MetaNetX MNXR81542

2. ATP:Pantothenate 4-Phosphotransferase, EC 2.7.1.33
   ATP + pantetheine <=> ADP + H+ + Pantetheine 4-phosphate  (cytosol)
   Genes: 1053172.3.12_9.peg or 1053172.3.2759_8.peg
   MetaNetX MNXR5843

3. Phosphopantetheine Adenylyltransferase (Ec 2.7.7.3)
   ATP + H+ + Pantetheine 4-phosphate => Dephospho-CoA + Diphosphate  (cytosol)
   Genes: 1053172.3.1638_15.peg or 1053172.3.5107_16.peg
   MetaNetX MNXR4514

4. Dephospho Coenzyme A Kinase, EC 2.7.1.24
   ATP + Dephospho-CoA => ADP + CoA + H+  (cytosol)
   Genes: 1053172.3.980_12.peg
   Rhea 18248; KEGG R00130; MetaNetX MNXR97762

5. 2 dehydropantoate formaldehyde lyase 3 methyl 2 oxobutanoate forming
   2-Dehydropantoate <=> 3-methyl-2-oxobutanoate + formaldehyde  (cytosol)
   Genes: ICG_RS25530
   MetaNetX MNXR7147

6. 3-methyl-2-oxobutanoate hydroxymethyltransferase, EC 2.1.2.11
   3-methyl-2-oxobutanoate + H2O + 5,10-Methylenetetrahydrofolate => 2-Dehydropantoate + 5,6,7,8-Tetrahydrofolate  (cytosol)
   Genes: 1053172.3.4006.peg
   MetaNetX MNXR3626

7. 2-dehydropantoate 2-reductase, EC 1.1.1.169
   2-Dehydropantoate + H+ + NADPH => NADP+ + (R)-Pantoate  (cytosol)
   Genes: 1053172.3.1647.peg or 1053172.3.3730.peg

8. pantothenate synthase, EC 6.3.2.1
   beta-alanine + ATP + (R)-Pantoate => AMP + H+ + (R)-Pantothenate + Diphosphate  (cytosol)
   Genes: 1053172.3.4005.peg
   MetaNetX MNXR4088

9. Pantothenate Kinase, EC 2.7.1.33
   ATP + (R)-Pantothenate => D-4-Phosphopantothenate + ADP + H+  (cytosol)
   Genes: 1053172.3.12_9.peg or 1053172.3.2759_8.peg
   Rhea 16376; KEGG R03018; MetaNetX MNXR103050

10. Phosphopantothenate-Cysteine Ligase, EC 6.3.2.-, 6.3.2.5
   D-4-Phosphopantothenate + ATP + L-cysteine => N-((R)-4-Phosphopantothenoyl)-L-cysteine + AMP + H+ + Diphosphate  (cytosol)
   Genes: ICG_RS13485 or ICG_RS08470
   Rhea 25159; KEGG R04230; MetaNetX MNXR103120

11. Phosphopantothenoylcysteine Decarboxylase, EC 4.1.1.36
   N-((R)-4-Phosphopantothenoyl)-L-cysteine + H+ => CO2 + Pantetheine 4-phosphate  (cytosol)
   Genes: 1053172.3.1701.peg
   Rhea 16796; KEGG R03269; MetaNetX MNXR103098

12. (R)-4-Phosphopantothenate:L-Cysteine Ligase Ec:6.3.2.5
   D-4-Phosphopantothenate + CTP + L-cysteine => N-((R)-4-Phosphopantothenoyl)-L-cysteine + CMP + H+ + Diphosphate  (cytosol)
   Genes: 1053172.3.1701.peg or 1053172.3.2737.peg
   MetaNetX MNXR4400

Genes: ICG_RS25530, ICG_RS25810, 1053172.3.980_12.peg, 1053172.3.1647.peg, 1053172.3.3730.peg, 1053172.3.4006.peg, 1053172.3.4005.peg, 1053172.3.12_9.peg, 1053172.3.2759_8.peg, 1053172.3.1701.peg, ICG_RS13485, ICG_RS08470, 1053172.3.1638_15.peg, 1053172.3.5107_16.peg, 1053172.3.2737.peg

Subsystem: CoA synthesis